Recon2.2_FBC_trimmed_final (PhysiCelldFBA/dfba_sbml_models): Purine catabolism
Organism: an organism or community that the file does not name
13 reactions and 14 genes.
The model file names no subsystems; reactions are grouped by the subsystem or pathway that their identifiers have in BiGG, VMH, KEGG or MetaCyc, so a group may be only a fragment of its pathway.

1. xanthine oxidase, EC 1.17.3.2
   H2O + hypoxanthine + dioxygen → hydrogen peroxide + 9H-xanthine  (peroxisome)
   Genes: HGNC_12805

2. xanthine dehydrogenase, peroxisomal, EC 1.17.1.4
   H2O + NAD(1-) + 9H-xanthine → H+ + NADH(2-) + 7,9-dihydro-1H-purine-2,6,8(3H)-trione  (peroxisome)
   Genes: HGNC_12805

3. xanthine  oxidase,peroxisomal, EC 1.17.3.2
   H2O + dioxygen + 9H-xanthine → hydrogen peroxide + 7,9-dihydro-1H-purine-2,6,8(3H)-trione  (peroxisome)
   Genes: HGNC_12805

4. Pyrophosphate phosphohydrolase EC:3.6.1.1
   H2O + diphosphate(3-) → H+ + 2 phosphate  (peroxisome)
   Genes: HGNC_28883 or HGNC_30042 or HGNC_9226

5. Adenosine 5-monophosphate phosphohydrolase Purine metabolism EC:3.1.3.5
   AMP(2-) + H2O → adenosine + phosphate  (mitochondrion)
   Genes: HGNC_15769 or HGNC_17144 or HGNC_17818 or HGNC_17820 or HGNC_17819 or HGNC_38831 or HGNC_8021 or HGNC_8022

6. AMP:pyrophosphate phosphoribosyltransferase Purine metabolism EC:2.4.2.7, EC 2.4.2.8
   AMP(2-) + diphosphate(3-) → adenine + 5-O-phosphonato-alpha-D-ribofuranosyl diphosphate(5-)  (extracellular space)
   Genes: HGNC_626

7. Guanosine 5-triphosphate pyrophosphohydrolase Purine metabolism EC:3.6.1.19
   GTP(4-) + H2O → GMP(2-) + H+ + diphosphate(3-)  (cytoplasm)
   Genes: HGNC_6176

8. xanthine:NAD+ oxidoreductase Purine metabolism EC:1.17.1.4
   H2O + NAD(1-) + 9H-xanthine → H+ + NADH(2-) + 7,9-dihydro-1H-purine-2,6,8(3H)-trione  (cytoplasm)
   Genes: HGNC_12805

9. Xanthine:oxygen oxidoreductase Purine metabolism EC:1.17.3.2
   H2O + dioxygen + 9H-xanthine → hydrogen peroxide + 7,9-dihydro-1H-purine-2,6,8(3H)-trione  (cytoplasm)
   Genes: HGNC_12805

10. Facilitated diffusion
   adenosine [cytoplasm] + inosine [extracellular space] ⇌ adenosine [extracellular space] + inosine [cytoplasm]

11. Mitochondrial Carrier (MC) TCDB:2.A.29.20.1
   AMP(2-) [peroxisome] + ATP(4-) [cytoplasm] ⇌ AMP(2-) [cytoplasm] + ATP(4-) [peroxisome]

12. Utilized transport, EC 2.7.4.6
   ADP(3-) [cytoplasm] + ATP(4-) [peroxisome] ⇌ ADP(3-) [peroxisome] + ATP(4-) [cytoplasm]

13. Facilitated diffusion
   ATP(4-) [cytoplasm] + phosphate [mitochondrion] → ATP(4-) [mitochondrion] + phosphate [cytoplasm]